Methionine Salvage in Yersinia pestis Pestoides F
Subsystem of Yersinia_pestis_Pestoides_F_SEED_model (yw595/SEED), a genome-scale metabolic model of Yersinia pestis Pestoides F. It holds 6 reactions and 5 genes.

- H+ + 2-Hydroxy-3-keto-5-methylthiopentenyl-1-phosphate -> 2,3-diketo5-methylthio-1-phosphopentane in the cytosol. 2,3-diketo-5-methylthiopentyl-1-phosphate enolase (EC 3.1.3.77), encoded by peg.2854.
- H2O + 2-Hydroxy-3-keto-5-methylthiopentenyl-1-phosphate -> Phosphate + H+ + 1,2-dihydroxy-3-keto-5-methylthiopentene in the cytosol. 2-hydroxy-3-keto-5-methylthiopentenyl-1-phosphate phophatase (EC 3.1.3.77), encoded by peg.2854.
- O2 + 1,2-dihydroxy-3-keto-5-methylthiopentene -> Formate + H+ + 4-methylthio 2-oxobutyrate in the cytosol. 1,2-dihydroxy-5-(methylthio)pent-1-en-3-one:oxygen oxidoreductase (EC 1.13.11.54), encoded by peg.2853.
- ATP + 5-Methylthio-D-ribose <-> ADP + methylthioribose-1-phosphate in the cytosol. ATP:S5-methyl-5-thio-D-ribose 1-phosphotransferase (EC 2.7.1.100), encoded by peg.2851.
- methylthioribose-1-phosphate <-> methylthioribulose-1-phosphate in the cytosol. 5-Methylthio-5-deoxy-D-ribose-1-phosphate ketol-isomerase (EC 5.3.1.23), encoded by peg.2852.
- methylthioribulose-1-phosphate -> H2O + 2,3-diketo5-methylthio-1-phosphopentane in the cytosol. S-Methyl-5-thio-D-ribulose-1-phosphate hydro-lyase (EC 4.2.1.109), encoded by peg.2855.